Opt171101_1.gapfilled (migp11/consistency-analysis), a genome-scale metabolic model of an organism or community that the file does not name: subsystems with one or two reactions

Mannose Metabolism
1. D-mannose transport via PEP:Pyr PTS (rxn05610)
   D-Mannose [extracellular] + Phosphoenolpyruvate [cytosol] <=> Pyruvate [cytosol] + D-mannose-6-phosphate [cytosol]
   Genes: peg.259 and peg.260 and peg.261
2. D-Mannose-6-phosphate ketol-isomerase (rxn00559), EC 5.3.1.8
   D-mannose-6-phosphate <=> D-fructose-6-phosphate  (cytosol)
   Genes: peg.647

Mannitol Utilization
1. mannitol transport via PEP:Pyr PTS (rxn05617)
   Phosphoenolpyruvate [cytosol] + D-Mannitol [extracellular] <=> Pyruvate [cytosol] + D-mannitol-1-phosphate [cytosol]
   Genes: peg.356
2. D-Mannitol-1-phosphate:NAD+ 5-oxidoreductase (rxn00546), EC 1.1.1.17
   D-mannitol-1-phosphate + NAD <=> D-fructose-6-phosphate + H+ + NADH  (cytosol)
   Genes: peg.359

Campylobacter Iron Metabolism
1. magnesium transport in/out via permease (no H+) (rxn05616), EC 1.A.35.-.-
   Mg [extracellular] => Mg [cytosol]
   Genes: peg.1594 and peg.170
2. cobalt transport in/out via permease (no H+) (rxn10474)
   Co2+ [extracellular] => Co2+ [cytosol]
   Genes: peg.1594 and peg.170

Propanediol utilization
1. acetyl-CoA:phosphate acetyltransferase (rxn00670), EC 2.3.1.-, 2.3.1.222, 2.3.1.8
   Propionyl-CoA + H+ + Phosphate <=> Propionyl phosphate + CoA  (cytosol)
   Genes: peg.1007

Threonine degradation
1. Succinyl-CoA:glycine C-succinyl-transferase(decarboxylating) (rxn00274), EC 2.3.1.29
   Acetyl-CoA + Glycine <=> L-2-Amino-acetoacetate + CoA  (cytosol)
   Genes: MODULAR_GAPFILLING
2. Aminoacetone:oxygen oxidoreductase(deaminating)(flavin-containing) (rxn01833), EC 1.4.3.21, 1.4.3.4
   O2 + H2O + Aminoacetone => NH3 + 2-Oxopropanal + H2O2  (cytosol)
   Genes: MODULAR_GAPFILLING

Fermentations: Lactate
1. (S)-Lactate:NAD+ oxidoreductase (rxn00499), EC 1.1.1.27
   NAD + L-Lactate <=> Pyruvate + NADH + H+  (cytosol)
   Genes: peg.1099
2. (R)-Lactate:NAD+ oxidoreductase (rxn00500), EC 1.1.1.28
   D-Lactate + NAD <=> Pyruvate + NADH + H+  (cytosol)
   Genes: MODULAR_GAPFILLING

Glu-tRNA(Gln) transamidation
1. L-Glutamate:tRNA(Glu) ligase (AMP-forming) (rxn06937), EC 6.1.1.17, 6.1.1.24
   DL-Glutaminic acid + tRNA-Glu + ATP + H+ => PPi + L-Glutamyl-tRNA-Glu + AMP  (cytosol)
   Genes: peg.1878

Isoprenoid Biosynthesis
1. MECDPDH (rxn05293)
   2-C-methyl-D-erythritol2-4-cyclodiphosphate + H+ + NADH => NAD + H2O + 1-Hydroxy-2-methyl-2-butenyl 4-diphosphate  (cytosol)
   Genes: MODULAR_GAPFILLING
2. 1-hydroxy-2-methyl-2-(E)-butenyl 4-diphosphate reductase (ipdp) (rxn08756), EC 1.17.1.2
   1-Hydroxy-2-methyl-2-butenyl 4-diphosphate + NADH + H+ => H2O + NAD + Isopentenyldiphosphate  (cytosol)
   Genes: MODULAR_GAPFILLING

Cobalt-zinc-cadmium resistance
1. ZN2t4 (rxn05315)
   Zn2+ [cytosol] + H+ [extracellular] + K+ [extracellular] <=> Zn2+ [extracellular] + K+ [cytosol] + H+ [cytosol]
   Genes: peg.1670

Stringent Response, (p)ppGpp metabolism
1. Guanosine-3',5'-bis(diphosphate) 3'-pyrophosphohydrolase (rxn00242), EC 3.1.7.2
   H2O + Guanosine 3',5'-bis(diphosphate) => PPi + GDP  (cytosol)
   Genes: MODULAR_GAPFILLING
2. ATP:GTP 3'-pyrophosphotransferase (rxn00303), EC 2.7.6.5
   GTP + ATP => AMP + Guanosine 5'-triphosphate,3'-diphosphate  (cytosol)
   Genes: (peg.1004) or (peg.1486)

Methicillin resistance in Staphylococci
1. UDP-N-acetylmuramoyl-L-alanyl-D-glutamate:meso-2,6- (rxn02011), EC 6.3.2.13
   meso-2,6-Diaminopimelate + UDP-N-acetylmuramoyl-L-alanyl-D-glutamate + ATP => UDP-N-acetylmuramoyl-L-alanyl-D-gamma-glutamyl-meso-2-6-diaminopimelate + ADP + Phosphate + H+  (cytosol)
   Genes: peg.1383

Threonine anaerobic catabolism gene cluster
1. Acetyl-CoA:formate C-acetyltransferase (rxn04794), EC 2.3.1.-, 2.3.1.54
   2-Oxobutyrate + CoA <=> Propionyl-CoA + Formate  (cytosol)
   Genes: (peg.2095) or (peg.415)
2. ATP:acetate phosphotransferase (rxn00985), EC 2.7.2.1, 2.7.2.15
   H+ + ATP + Propionate <=> ADP + Propionyl phosphate  (cytosol)
   Genes: peg.1852

Carotenoids
1. Dimethylallyl-diphosphate:isopentenyl-diphosphate (rxn01213), EC 2.5.1.1
   Isopentenyldiphosphate + DMAPP => Geranyldiphosphate + PPi  (cytosol)
   Genes: peg.1086
2. Geranyl-diphosphate:isopentenyl-diphosphate geranyltrans-transferase (rxn01466), EC 2.5.1.10
   Geranyldiphosphate + Isopentenyldiphosphate => PPi + Farnesyldiphosphate  (cytosol)
   Genes: peg.1086

Pyruvate metabolism I: anaplerotic reactions, PEP
1. ATP:pyruvate O2-phosphotransferase (rxn00148), EC 2.7.1.40
   ATP + Pyruvate <=> ADP + Phosphoenolpyruvate  (cytosol)
   Genes: peg.797

Transport of Zinc
1. Zinc-ABC transport (rxn05150), EC 3.A.1.15.-, 7.2.2.s
   H2O [cytosol] + Zn2+ [extracellular] + ATP [cytosol] => ADP [cytosol] + Phosphate [cytosol] + H+ [cytosol] + Zn2+ [cytosol]
   Genes: peg.1974 and peg.2157

ABC transporter glutamine (TC 3.A.1.3.2)
1. L-Glutamine-ABC transport (rxn05155), EC 3.6.3.21, 7.4.2.1
   H2O [cytosol] + L-Glutamine [extracellular] + ATP [cytosol] => L-Glutamine [cytosol] + Phosphate [cytosol] + H+ [cytosol] + ADP [cytosol]
   Genes: (peg.1120 and peg.532) or (peg.532 and peg.535 and peg.536) or (peg.532 and peg.728)

Entner-Doudoroff Pathway
1. 6-Phospho-D-glucono-1,5-lactone lactonohydrolase (rxn01476), EC 3.1.1.31
   6-phospho-D-glucono-1-5-lactone + H2O <=> 6-Phospho-D-gluconate + H+  (cytosol)
   Genes: peg.1357

Peptide methionine sulfoxide reductase
1. L-methionine:oxidized-thioredoxin S-oxidoreductase (rxn06077), EC 1.8.4.13, 1.8.4.14
   trdrd + L-Methionine S-oxide => H2O + 2-Amino-4-(methylthio)butyric acid + trdox  (cytosol)
   Genes: (peg.1216) or (peg.577)

Ethanolamine utilization
1. ethanolamine transport in/out via proton symport (rxn05551), EC 2.A.3.5.-
   Aminoethanol [extracellular] + H+ [extracellular] <=> H+ [cytosol] + Aminoethanol [cytosol]
   Genes: MODULAR_GAPFILLING

Transport of Manganese
1. Manganese-ABC transport (rxn05149), EC 3.6.3.35, 3.A.1.15.-, 7.2.2.c
   Mn2+ [extracellular] + H2O [cytosol] + ATP [cytosol] => ADP [cytosol] + Mn2+ [cytosol] + Phosphate [cytosol] + H+ [cytosol]
   Genes: peg.1491 and peg.1492 and peg.1493

Terminal cytochrome C oxidases
1. Copper export via ATPase (rxn05528), EC 3.6.3.-, 3.6.3.4, 3.A.3.-.-
   H2O [cytosol] + Cu2+ [cytosol] + ATP [cytosol] => ADP [cytosol] + H+ [cytosol] + Phosphate [cytosol] + Cu2+ [extracellular]
   Genes: peg.641
2. Copper transport via ABC system (rxn10481)
   Cu2+ [extracellular] + H2O [cytosol] + ATP [cytosol] => ADP [cytosol] + Phosphate [cytosol] + H+ [cytosol] + Cu2+ [cytosol]
   Genes: peg.641

Isoleucine degradation
1. L-Isoleucine:2-oxoglutarate aminotransferase (rxn01575), EC 2.6.1.42
   L-Isoleucine + 2-Oxoglutarate <=> 3MOP + DL-Glutaminic acid  (cytosol)
   Genes: peg.758

Glycine reductase
1. hydrogen peroxide reductase (thioredoxin) (rxn09296), EC 1.11.1.-
   H2O2 + trdrd => 2 H2O + trdox  (cytosol)
   Genes: (peg.1600) or (peg.1725)

Menaquinone and Phylloquinone Biosynthesis
1. Chorismate hydroxymutase (rxn01258), EC 5.4.4.2, 5.4.99.6
   Chorismate => Isochorismate  (cytosol)
   Genes: MODULAR_GAPFILLING

Butanol Biosynthesis
1. Acetyl-CoA:formate C-acetyltransferase (rxn00157), EC 2.3.1.54
   Acetyl-CoA + Formate <=> CoA + Pyruvate  (cytosol)
   Genes: (peg.2095) or (peg.415)

Chorismate Synthesis
1. Chorismate pyruvatemutase (rxn01256), EC 5.4.99.5
   Chorismate => Prephenate  (cytosol)
   Genes: peg.1173

Serine Biosynthesis
1. L-O-Phosphoserine phosphohydrolase (rxn00420), EC 3.1.3.3
   H2O + phosphoserine => DL-Serine_C3H7NO3 + H+ + Phosphate  (cytosol)
   Genes: peg.1033 and peg.2051

CO2 uptake
1. chlorideion transport out via diffusion (rxn10473)
   Cl- [extracellular] => Cl- [cytosol]
   Genes: UNIVERSAL

Fructose-bisphosphate aldolase protein family
1. D-Fructose 1-phosphate D-glyceraldehyde-3-phosphate-lyase (rxn01870), EC 4.1.2.13
   D-fructose-1-phosphate <=> D-Glyceraldehyde + Glycerone-phosphate  (cytosol)
   Genes: peg.530

n-Phenylalkanoic acid degradation
1. Palmitate:CoA ligase (AMP-forming) (rxn00947), EC 6.2.1.3
   CoA + ATP + H+ + Palmitate => PPi + Palmitoyl-CoA + AMP  (cytosol)
   Genes: peg.966
2. Acetyl-CoA:acetyl-CoA C-acetyltransferase (rxn00178), EC 2.3.1.9
   2 Acetyl-CoA <=> CoA + Acetoacetyl-CoA  (cytosol)
   Genes: GAPFILLING

Inorganic Sulfur Assimilation
1. sulfate transport in via proton symport (rxn05651), EC 2.A.53.-.-
   H+ [extracellular] + Sulfate [extracellular] <=> Sulfate [cytosol] + H+ [cytosol]
   Genes: UNIVERSAL

Chitin and N-acetylglucosamine utilization
1. N-Acetyl-D-glucosamine transport via PEP:Pyr PTS (rxn05485)
   N-Acetyl-D-glucosamine [extracellular] + Phosphoenolpyruvate [cytosol] <=> Pyruvate [cytosol] + N-Acetyl-D-glucosamine 6-phosphate [cytosol]
   Genes: peg.2260
2. N-Acetyl-D-glucosamine-6-phosphate amidohydrolase (rxn01484), EC 3.5.1.25
   N-Acetyl-D-glucosamine 6-phosphate + H2O <=> D-Glucosamine phosphate + Acetate  (cytosol)
   Genes: peg.1864

TCA Cycle
1. Dihydrolipoamide:NAD+ oxidoreductase (rxn01241), EC 1.8.1.4
   Enzyme N6-(dihydrolipoyl)lysine + NAD <=> H+ + NADH + Enzyme N6-(lipoyl)lysine  (cytosol)
   Genes: peg.1048

Alanine biosynthesis
1. L-Alanine racemase (rxn00283), EC 5.1.1.1
   L-Alanine <=> D-Alanine  (cytosol)
   Genes: peg.2292
2. L-Valine:2-oxoglutarate aminotransferase (rxn00903), EC 2.6.1.42, 2.6.1.6
   2-Oxoglutarate + L-Valine <=> 3-Methyl-2-oxobutanoate + DL-Glutaminic acid  (cytosol)
   Genes: peg.758

Oxidative stress
1. Fe(II):oxygen oxidoreductase (rxn00056), EC 1.16.3.1
   4 Fe2+ + O2 + 4 H+ <=> 4 fe3 + 2 H2O  (cytosol)
   Genes: peg.1429

ECF class transporters
1. Biotin ABC transporter (rxn05223)
   H2O [cytosol] + BIOT [extracellular] + ATP [cytosol] => ADP [cytosol] + Phosphate [cytosol] + BIOT [cytosol] + H+ [cytosol]
   Genes: peg.691
2. Thiamin-ABC transport (rxn05177), EC 7.6.2.p
   Thiamin [extracellular] + H2O [cytosol] + ATP [cytosol] => Thiamin [cytosol] + Phosphate [cytosol] + H+ [cytosol] + ADP [cytosol]
   Genes: peg.632 and peg.633

One-carbon metabolism by tetrahydropterines
1. 5-Formyltetrahydrofolate cyclo-ligase (ADP-forming) (rxn01653), EC 6.3.3.2
   5-Formyltetrahydrofolate + ATP => ADP + 5-10-Methenyltetrahydrofolate + Phosphate  (cytosol)
   Genes: peg.2297

Protection from Reactive Oxygen Species
1. Superoxide:superoxide oxidoreductase (rxn00206), EC 1.15.1.1
   2 O2- => O2 + H2O2  (cytosol)
   Genes: peg.674

Calvin-Benson cycle
1. Sedoheptulose 1,7-bisphosphate D-glyceraldehyde-3-phosphate-lyase (rxn01334), EC 4.1.2.-, 4.1.2.13
   Sedoheptulose 1,7-bisphosphate <=> D-Erythrose4-phosphate + Glycerone-phosphate  (cytosol)
   Genes: peg.530

Riboflavin
1. pyrimidine phosphatase (rxn05039), EC 3.1.3.-, 3.1.3.104
   H2O + 5-Amino-6--5-phosphoribitylaminouracil => 4--1-D-Ribitylamino-5-aminouracil + H+ + Phosphate  (cytosol)
   Genes: MODULAR_GAPFILLING

Dihydroxyacetone kinases
1. Phosphoenolpyruvate:glycerone phosphotransferase (rxn00745), EC 2.7.1.121
   Glycerone + Phosphoenolpyruvate <=> Pyruvate + Glycerone-phosphate  (cytosol)
   Genes: peg.1059

cAMP signaling in bacteria
1. ATP pyrophosphate-lyase (cyclizing) (rxn00065), EC 4.6.1.1
   ATP => PPi + cAMP  (cytosol)
   Genes: peg.1003

Peptidoglycan Biosynthesis 2
1. UDP-N-acetylmuramoyl-L-alanyl-D-glutamyl-meso-2,6- (rxn03164), EC 6.3.2.10, 6.3.2.15
   Ala-Ala + UDP-N-acetylmuramoyl-L-alanyl-D-gamma-glutamyl-meso-2-6-diaminopimelate + ATP => Phosphate + ADP + UDP-N-acetylmuramoyl-L-alanyl-D-glutamyl-6-carboxy-L-lysyl-D-alanyl- D-alanine + H+  (cytosol)
   Genes: peg.1513

Murein hydrolase regulation and cell death
1. 2-Acetolactate carboxy-lyase (rxn02113), EC 4.1.1.5
   ALCTT + H+ => CO2 + (R)-3-Hydroxybutan-2-one_C4H8O2  (cytosol)
   Genes: peg.1248

tRNA modification Archaea Henri
1. GTP 7,8-8,9-dihydrolase (rxn00299), EC 3.5.4.16
   H2O + GTP => Formate + 7,8-Dihydroneopterin 3'-triphosphate + H+  (cytosol)
   Genes: peg.268

Biphenyl Degradation
1. 4-hydroxy-2-oxopentanoate pyruvate-lyase (rxn00540), EC 4.1.3.39
   4-Hydroxy-2-oxovalerate => Acetaldehyde + Pyruvate  (cytosol)
   Genes: MODULAR_GAPFILLING

Phenylalanine synthesis
1. Prephenate hydro-lyase (decarboxylating) (rxn01000), EC 4.2.1.51, 4.2.1.91
   H+ + Prephenate => Phenylpyruvate + H2O + CO2  (cytosol)
   Genes: peg.1226

Glutathione Redox Metabolism 3
1. glutathione hydralase (periplasmic) (rxn00350), EC 2.3.2.2, 3.4.19.13
   GSH + H2O <=> Cys-Gly + DL-Glutaminic acid  (cytosol)
   Genes: GAPFILLING

Di-Inositol-Phosphate biosynthesis
1. 1L-myo-Inositol-1-phosphate lyase (isomerizing) (rxn00609)
   D-glucose-6-phosphate => Inositol 1-phosphate  (cytosol)
   Genes: MODULAR_GAPFILLING
2. myo-Inositol 1-phosphate phosphahydrolase (rxn00881), EC 3.1.3.25
   H2O + Inositol 1-phosphate => Phosphate + L-Inositol + H+  (cytosol)
   Genes: peg.1259

Glyoxylate bypass
1. 4-Hydroxy-2-oxoglutarate glyoxylate-lyase (rxn00328), EC 4.1.3.16, 4.1.3.42
   4-Hydroxy-2-oxoglutarate => Pyruvate + Glyoxalate  (cytosol)
   Genes: peg.287

Transport of Nickel and Cobalt
1. Urea amidohydrolase (rxn00101), EC 3.5.1.5
   H2O + Urea + 2 H+ => 2 NH3 + CO2  (cytosol)
   Genes: MODULAR_GAPFILLING

Cyanate hydrolysis
1. Carbonic acid hydro-lyase (rxn00102), EC 4.2.1.1
   H2CO3 + H+ <=> H2O + CO2  (cytosol)
   Genes: peg.2270

Cryptic ferrous iron transporter EfeUOB
1. FE3t4 (rxn05292)
   fe3 [extracellular] => fe3 [cytosol]
   Genes: peg.1178

N-linked Glycosylation in Bacteria
1. UDPglucose 4-epimerase (rxn00214), EC 5.1.3.2
   UDP-glucose <=> UDP-galactose  (cytosol)
   Genes: peg.1459 and peg.1645

D-ribose utilization
1. D-Ribose-5-phosphate ketol-isomerase (rxn00777), EC 5.3.1.6
   ribose-5-phosphate <=> D-Ribulose5-phosphate  (cytosol)
   Genes: peg.2203

Potassium homeostasis
1. Potassium uptake (rxn05206), EC 1.A.1.-.-
   K+ [extracellular] <=> K+ [cytosol]
   Genes: peg.1595

Sodium Hydrogen Antiporter
1. Proton sodium antiport (rxn05209)
   Na+_Na [extracellular] + H+ [cytosol] <=> Na+_Na [cytosol] + H+ [extracellular]
   Genes: peg.573

Inositol catabolism
1. inositol transport in via proton symport (rxn05593)
   H+ [extracellular] + L-Inositol [extracellular] <=> L-Inositol [cytosol] + H+ [cytosol]
   Genes: MODULAR_GAPFILLING
2. 1D-myo-Inositol 3-phosphate phosphahydrolase (rxn00883), EC 3.1.3.25
   H2O + Inositol 3-phosphate => L-Inositol + Phosphate + H+  (cytosol)
   Genes: peg.1259

Fructose utilization
1. D-fructose transport via PEP:Pyr PTS (rxn05560)
   arabino-Hexulose_C6H12O6 [extracellular] + Phosphoenolpyruvate [cytosol] <=> D-fructose-1-phosphate [cytosol] + Pyruvate [cytosol]
   Genes: peg.780
2. ATP:D-fructose-1-phosphate 6-phosphotransferase (rxn01492), EC 2.7.1.56
   D-fructose-1-phosphate + ATP <=> D-fructose-1,6-bisphosphate + ADP  (cytosol)
   Genes: (peg.1073) or (peg.779)

Nudix proteins (nucleoside triphosphate hydrolases)
1. dUTP nucleotidohydrolase (rxn01519), EC 3.6.1.19, 3.6.1.23
   dUTP + H2O => dUMP + PPi  (cytosol)
   Genes: peg.23

Serine-glyoxylate cycle
1. 5,10-Methenyltetrahydrofolate 5-hydrolase(decyclizing) (rxn01211), EC 3.5.4.9
   H2O + 5-10-Methenyltetrahydrofolate <=> 10-Formyltetrahydrofolate + H+  (cytosol)
   Genes: peg.2115

D-Tagatose and Galactitol Utilization
1. ATP:D-tagatose-6-phosphate 1-phosphotransferase (rxn02314), EC 2.7.1.11, 2.7.1.144, 2.7.1.56
   ATP + D-Tagatose 6-phosphate <=> ADP + D-Tagatose 1,6-biphosphate  (cytosol)
   Genes: peg.796

Hexitol degradation
1. ATP:D-fructose-6-phosphate 1-phosphotransferase (rxn00545), EC 2.7.1.11
   D-fructose-6-phosphate + ATP <=> ADP + D-fructose-1,6-bisphosphate  (cytosol)
   Genes: peg.796

CMP-N-acetylneuraminate Biosynthesis
1. ATP:N-acyl-D-mannosamine 6-phosphotransferase (rxn01951), EC 2.7.1.60
   N-Acetyl-D-mannosamine + ATP <=> N-Acetylmannosamine 6-phosphate + ADP  (cytosol)
   Genes: peg.1947